One subsystem of AGORA2 Staphylococcus aureus M1229, a genome-scale metabolic model of Staphylococcus aureus M1229, version 2.01: 4 reactions and 5 genes.

- L-alanine + proton + Pimeloyl-CoA <-> 8-Amino-7-oxononanoate + Carbon dioxide + Coenzyme A in the cytosol. 8-amino-7-oxononanoate synthase (EC 2.3.1.47), no gene assigned. MetaNetX MNXR733.
- 8-Amino-7-oxononanoate + S-Adenosyl-L-methionine <-> S-Adenosyl-4-methylthio-2-oxobutanoate + 7,8-Diaminononanoate in the cytosol. adenosylmethionine-8-amino-7-oxononanoate transaminase (EC 2.6.1.62), encoded by 1158478.3.1520.peg. MetaNetX MNXR700.
- Holocarboxylase (biotin covalent bound to Lys residue of apoC) + ATP + Bicarbonate -> ADP + Carboxybiotin-carboxyl-carrier protein + proton + hydrogenphosphate in the cytosol. biotin-carboxyl-carrier-protein:carbon-dioxide ligase (ADP-forming), encoded by U7A_RS07035 and unknown gene and U7A_RS07040 and U7A_RS06695.
- S-Adenosyl-L-methionine + Dethiobiotin + Sulfur -> Biotin + 5-Deoxyadenosine + proton + L-methionine in the cytosol. Biotin synthase (EC 2.8.1.6), encoded by 1158478.3.1519.peg. MetaNetX MNXR81823.

Subsystem: Biotin metabolism